Path2Models BMID000000140922: genome-scale metabolic model of Thermococcus sp. (strain CGMCC 1.5172 / 4557)
Generated automatically from KEGG and MetaCyc with the SuBliMinaL Toolbox for the Path2Models project (PMID 24180668). The file also holds 874 placeholder transport steps without genes, one for each metabolite, which are not listed.

The model has 771 reactions, 1687 metabolites and 755 genes. Metabolites by compartment: intracellular 827, extracellular 827, biomass 33.
The model assigns no subsystems; reactions are grouped by the KEGG pathway of their KEGG reaction, so a group may be only a fragment of its pathway. Arrows are two-way because the pipeline did not curate directions.

Subsystems (reactions, genes):
- Reactions with no subsystem: 254, 232
- Purine metabolism: 68, 138
- Pyrimidine metabolism: 54, 64
- Glycolysis / Gluconeogenesis: 35, 59
- Arginine and proline metabolism: 33, 37
- Methane metabolism: 25, 61
- Alanine, aspartate and glutamate metabolism: 25, 39
- Aminoacyl-tRNA biosynthesis: 25, 47
- Glycine, serine and threonine metabolism: 22, 36
- Amino sugar and nucleotide sugar metabolism: 22, 31
- Pyruvate metabolism: 21, 42
- Pentose phosphate pathway: 20, 28
- Glyoxylate and dicarboxylate metabolism: 20, 24
- Cysteine and methionine metabolism: 20, 21
- Citrate cycle (TCA cycle): 18, 33
- Nicotinate and nicotinamide metabolism: 17, 25
- Carbon fixation pathways in prokaryotes: 16, 41
- Carbon fixation in photosynthetic organisms: 15, 24
- Porphyrin and chlorophyll metabolism: 14, 16
- Fructose and mannose metabolism: 13, 20
- Starch and sucrose metabolism: 13, 14
- One carbon pool by folate: 12, 9
- Folate biosynthesis: 12, 14
- Terpenoid backbone biosynthesis: 11, 11
- Glycerophospholipid metabolism: 11, 11
- Riboflavin metabolism: 11, 8
- Pantothenate and CoA biosynthesis: 11, 14
- Nitrogen metabolism: 10, 11
- Butanoate metabolism: 9, 22
- Thiamine metabolism: 9, 9
- Fatty acid biosynthesis: 8, 1
- Sulfur metabolism: 8, 6
- Cyanoamino acid metabolism: 8, 8
- Galactose metabolism: 7, 11
- Lysine biosynthesis: 7, 8
- Phenylalanine, tyrosine and tryptophan biosynthesis: 7, 4
- Valine, leucine and isoleucine degradation: 6, 25
- Propanoate metabolism: 6, 13
- Selenocompound metabolism: 6, 5
- Inositol phosphate metabolism: 5, 6
- Ubiquinone and other terpenoid-quinone biosynthesis: 5, 6
- Tyrosine metabolism: 5, 4
- Phenylalanine metabolism: 5, 5
- Biotin metabolism: 5, 4
- beta-Alanine metabolism: 4, 6
- Isoquinoline alkaloid biosynthesis: 4, 4
- Streptomycin biosynthesis: 4, 6
- Lysine degradation: 3, 3
- D-Glutamine and D-glutamate metabolism: 3, 9
- Glutathione metabolism: 3, 2
- Tropane, piperidine and pyridine alkaloid biosynthesis: 3, 4
- N-Glycan biosynthesis: 3, 5
- Biosynthesis of unsaturated fatty acids: 2, 1
- Fatty acid degradation: 2, 1
- Synthesis and degradation of ketone bodies: 2, 2
- Benzoate degradation: 2, 2
- Tryptophan metabolism: 2, 3
- Vitamin B6 metabolism: 2, 5
- Lipoic acid metabolism: 2, 4
- Glycerolipid metabolism: 2, 4
- Phenylpropanoid biosynthesis: 2, 1
- Atrazine degradation: 2, 3
- Pentose and glucuronate interconversions: 1, 1
- Fatty acid elongation: 1, 1
- Taurine and hypotaurine metabolism: 1, 5
- Betalain biosynthesis: 1, 1
- Novobiocin biosynthesis: 1, 2
- Dioxin degradation: 1, 1
- Polyketide sugar unit biosynthesis: 1, 1
- Histidine metabolism: 1, 1
- Ether lipid metabolism: 1, 1
- Various types of N-glycan biosynthesis: 1, 3
- Xylene degradation: 1, 1
- Nitrotoluene degradation: 1, 5
- Aminobenzoate degradation: 1, 1
- Butirosin and neomycin biosynthesis: 1, 3
- Styrene degradation: 1, 2

Biomass reaction BIOMASS_REACTION: glycine + L-tyrosine zwitterion + L-aspartate(1-) + L-lysinium(1+) + L-threonine zwitterion + L-isoleucine zwitterion + L-leucine zwitterion + L-valine zwitterion + L-argininium(1+) + L-asparagine zwitterion + glutamate(1-) + L-glutamine zwitterion + L-proline + L-histidine zwitterion + L-alanine zwitterion + L-serine + L-cysteine zwitterion + L-methionine zwitterion + L-phenylalanine + L-tryptophan zwitterion + AMP + GMP(3-) + CMP + UMP(2-) + dAMP + dGMP(2-) + dCMP(2-) + dTMP + glycogen + ATP => ADP + phosphate + biomass